A KEGG organism pathway
Organism: Streptococcus agalactiae GD201008-001 (serotype Ia) (Prokaryotes > Bacteria > Bacilli > Streptococcus)
Derived from the reference map by orthology, which does not show that the pathway is active here.

Reactions
* Succinate semialdehyde => Succinate. Succinate semialdehyde + NAD+ + H2O <=> Succinate + NADH + H+ (R00713, EC 1.2.1.16). Catalysed by succinate-semialdehyde dehydrogenase / glutarate-semialdehyde dehydrogenase: gabD (A964_1099).
* Succinate semialdehyde => Succinate. Succinate semialdehyde + NADP+ + H2O <=> Succinate + NADPH + H+ (R00714, EC 1.2.1.16, 1.2.1.79). Catalysed by succinate-semialdehyde dehydrogenase / glutarate-semialdehyde dehydrogenase: gabD.
* 3,4-Dihydroxyphenylethyleneglycol <=> 3,4-Dihydroxymandelaldehyde. 3,4-Dihydroxyphenylethyleneglycol + NAD+ <=> 3,4-Dihydroxymandelaldehyde + NADH + H+ (R04880, EC 1.1.1.1). Catalysed by acetaldehyde dehydrogenase / alcohol dehydrogenase: adhE (A964_0052); alcohol dehydrogenase, propanol-preferring: adhP (A964_0053).

Name of this pathway: Tyrosine metabolism - Streptococcus agalactiae GD201008-001 (serotype Ia)
KEGG pathway sgc00350
Class: Metabolism > Amino acid metabolism
